Phosphatidylethanolamine Biosynthesis PE(22:4(7Z,10Z,13Z,16Z)/14:1(9Z)) (SMP0150789, PW152458)

Organism: Bos taurus
Category: Metabolite Pathway / Metabolic
Propagated by homology from SMP0015723

Summary
Phosphatidylethanolamines (PE) are a class of phospholipids that incorporate a phosphoric acid headgroup into a diacylglycerol backbone. They are the second most abundant phospholipid in eukaryotic cell membranes, and contrary to phosphatidylcholine, it is concentrated with phosphatidylserine in the cell membrane's inner leaflet. In Homo sapiens, there exist two phosphatidylethanolamine biosynthesis pathways. In the visualization, all enzymes that are dark green in colour are membrane-localized. The first pathway synthesizes phosphatidylethanolamine from ethanolamine via the Kennedy pathway. First, the cytosol-localized enzyme choline/ethanolamine kinase catalyzes the conversion of choline into phosphocholine. Second, choline-phosphate cytidylyltransferase, localized to the endoplasmic reticulum membrane, catalyzes the conversion of phosphocholine to CDP-choline. Last, choline/ethanolaminephosphotransferase catalyzes phosphatidylcholine biosynthesis from CDP-choline. It requires either magnesium or manganese ions as cofactors. Phosphatidylethanolamine is also synthesized from phosphatidylserine at the mitochondrial inner membrane by phosphatidylserine decarboxylase. Phosphatidylserine, itself, is synthesized using a base-exchange reaction with phosphatidylcholine. This reaction is catalyzed by phosphatidylserine synthase which is located in the endoplasmic reticulum membrane.

Reactions among these elements
1. Ethanolamine + Adenosine triphosphate => O-Phosphoethanolamine + Adenosine diphosphate + Hydrogen Ion; enzyme: Choline/ethanolamine kinase
2. Cytidine triphosphate + O-Phosphoethanolamine => Pyrophosphate + CDP-ethanolamine; enzyme: Ethanolamine-phosphate cytidylyltransferase (PCYT2)
3. CDP-ethanolamine + DG(22:4(7Z,10Z,13Z,16Z)/14:1(9Z)/0:0) => Cytidine monophosphate + PE(22:4(7Z,10Z,13Z,16Z)/14:1(9Z)); enzyme: Choline/ethanolaminephosphotransferase
4. PC(22:4(7Z,10Z,13Z,16Z)/14:1(9Z)) + L-Serine => Choline + PS(22:4(7Z,10Z,13Z,16Z)/14:1(9Z)); enzyme: Phosphatidylserine synthase
5. PS(22:4(7Z,10Z,13Z,16Z)/14:1(9Z)) => PE(22:4(7Z,10Z,13Z,16Z)/14:1(9Z)) + Carbon dioxide; enzyme: Phosphatidylserine decarboxylase

Proteins
Ethanolamine-phosphate cytidylyltransferase (PCYT2, Q5EA75)

Metabolites
Adenosine diphosphate; Adenosine triphosphate; Carbon dioxide; CDP-ethanolamine; Choline; Cytidine monophosphate; Cytidine triphosphate; DG(22:4(7Z,10Z,13Z,16Z)/14:1(9Z)/0:0); Ethanolamine; Hydrogen Ion; L-Serine; O-Phosphoethanolamine; PC(22:4(7Z,10Z,13Z,16Z)/14:1(9Z)); PE(22:4(7Z,10Z,13Z,16Z)/14:1(9Z)); Phosphatidylcholine; PS(22:4(7Z,10Z,13Z,16Z)/14:1(9Z)); Pyrophosphate

References
PMID 19393038, PMID 16305752, PMID 6859873